Folate biosynthesis in Staphylococcus aureus subsp. aureus ST398
Subsystem of 523796.83 (emmamglass/PATHGENN), a genome-scale metabolic model of Staphylococcus aureus subsp. aureus ST398. It holds 16 reactions and 14 genes.
The model file names no subsystems; reactions are grouped by the subsystem or pathway that their identifiers have in BiGG, VMH, KEGG or MetaCyc, so a group may be only a fragment of its pathway.
The model names genes by KEGG entries, such as sud:ST398NM01_2319. These are probably homologs, not this organism's own genes.

1. Molybdenum Cofactor Biosynthesis Protein 1 (rxn24829_c), EC 4.1.99.18
   H2O + GTP → 8-amino-2,12,12-trihydroxy-4,4a,5a,6,9,10,11,11a,12,12a-decahydro-[1,3,2]dioxaphosphinino[4',5':5,6]pyrano[3,2-g]pteridine 2-oxide + PPi + H+  (cytosol)
   Genes: sud:ST398NM01_2319

2. Aminodeoxychorismate Synthase (rxn20499_c), EC 2.6.1.85
   L-Glutamine + Chorismate ⇌ ADC + L-Glutamate  (cytosol)
   Genes: sug:SAPIG0791 or sud:ST398NM01_0790

3. 7,8-dihydrofolate synthetase (rxn19488_c), EC 6.3.2.12, 6.3.2.17
   Dihydropteroate + ATP + L-Glutamate → ADP + Phosphate + H+ + Dihydrofolate  (cytosol)
   Genes: sud:ST398NM01_1717

4. Aminodeoxychorismate Lyase (rxn19071_c), EC 4.1.3.38
   ADC → ABEE + Pyruvate + H+  (cytosol)
   Genes: sud:ST398NM01_0792

5. (2-amino-4-hydroxy-7,8-dihydropteridin-6-yl)methyl-diphosphate:4-aminobenzoate 2-amino-4-hydroxydihydropteridine-6-methenyltransferase (rxn30380_c), EC 2.5.1.15
   2-Amino-4-hydroxy-6-hydroxymethyl-7-8-dihydropteridinediphosphate + ABEE → PPi + Dihydropteroate  (cytosol)
   Genes: sug:SAPIG0580

6. 2-Amino-4-hydroxy-6-hydroxymethyl-7,8-dihydropteridine:4- (rxn30369_c), EC 2.5.1.15
   ABEE + 6-hydroxymethyl dihydropterin ⇌ H2O + Dihydropteroate  (cytosol)
   Genes: sug:SAPIG0580

7. Gtp 8,9-Hydrolase (rxn00302_c), EC 3.5.4.16
   H2O + GTP → Formamidopyrimidine nucleoside triphosphate + H+  (cytosol)
   Genes: got:AXE85_04015 or sam:MW0521

8. Formamidopyrimidine Nucleoside Triphosphate Amidohydrolase (rxn03419_c), EC 3.5.4.16
   H2O + Formamidopyrimidine nucleoside triphosphate ⇌ 2,5-Diaminopyrimidine nucleoside triphosphate + Formate + H+  (cytosol)
   Genes: got:AXE85_04015 or sam:MW0521

9. 2,5-Diaminopyrimidine Nucleoside Triphosphate Mutase (rxn03421_c), EC 3.5.4.16
   2,5-Diaminopyrimidine nucleoside triphosphate ⇌ 2,5-Diamino-6-(5'-triphosphoryl-3',4'-trihydroxy-2'-oxopentyl)- amino-4-oxopyrimidine  (cytosol)
   Genes: got:AXE85_04015 or sam:MW0521

10. 2-Amino-4-Hydroxy-6-(Erythro-1,2,3-Trihydroxypropyl) Dihydropteridine Triphosphate Hydrolase (rxn03174_c), EC 3.5.4.16
   2,5-Diamino-6-(5'-triphosphoryl-3',4'-trihydroxy-2'-oxopentyl)- amino-4-oxopyrimidine → H2O + 7,8-Dihydroneopterin 3'-triphosphate  (cytosol)
   Genes: got:AXE85_04015 or sam:MW0521

11. 2-Amino-4-Hydroxy-6-(Erythro-1,2,3-Trihydroxypropyl) Dihydropteridine Triphosphate Phosphohydrolase (Alkaline Optimum) (rxn03167_c), EC 3.1.3.1
   7,8-Dihydroneopterin 3'-triphosphate + 3 H2O → Dihydroneopterin + 3 Phosphate + 2 H+  (cytosol)
   Genes: llm:llmg_1854 or sud:ST398NM01_2676

12. Dihydroneopterin Aldolase (rxn30368_c), EC 4.1.2.25
   Dihydroneopterin ⇌ Glycolaldehyde + 6-hydroxymethyl dihydropterin  (cytosol)
   Genes: sug:SAPIG0581

13. 2-amino-4-hydroxy-6-hydroxymethyldihydropteridine diphosphokinase (rxn30396_c), EC 2.7.6.3
   ATP + 6-hydroxymethyl dihydropterin ⇌ AMP + 2 H+ + 2-Amino-4-hydroxy-6-hydroxymethyl-7-8-dihydropteridinediphosphate  (cytosol)
   Genes: suu:M013TW_0488

14. 2-Amino-4-Hydroxy-6-(Erythro-1,2,3-Trihydroxypropyl) Dihydropteridine Triphosphate Lyase (rxn02986_c), EC 4.2.3.12
   7,8-Dihydroneopterin 3'-triphosphate ⇌ Triphosphate + 6-Pyruvoyltetrahydropterin  (cytosol)
   Genes: sau:SA0666

15. 7,8-Dihydroneopterin 3'-Triphosphate Acetaldehyde-Lyase (6-Carboxy-5,6,7,8-Tetrahydropterin And Triphosphate-Forming) (rxn16806_c), EC 4.1.2.50
   H2O + 7,8-Dihydroneopterin 3'-triphosphate ⇌ 2-amino-4-oxo-3,4,5,6,7,8-hexahydropteridine-6-carboxylate + H+ + Acetaldehyde + Triphosphate  (cytosol)
   Genes: sau:SA0666

16. 7-carboxy-7-carbaguanine:ammonia ligase (ADP-forming) (rxn16824_c), EC 6.3.4.20
   2-amino-4-oxo-4,7-dihydro-3H-pyrrolo[2,3-d]pyrimidine-5-carboxylate + ATP + NH3 → 7-Cyano-7-deazaguanine + H2O + ADP + Phosphate + H+  (cytosol)
   Genes: sau:SA0667

Genes: sud:ST398NM01_2319, sug:SAPIG0791, sud:ST398NM01_0790, llm:llmg_1854, sud:ST398NM01_2676, sud:ST398NM01_0792, got:AXE85_04015, sam:MW0521, sau:SA0666, sug:SAPIG0581, sud:ST398NM01_1717, sug:SAPIG0580, suu:M013TW_0488, sau:SA0667